One subsystem of SRR9206497.asm1 (Gibbons-Lab/2021_microbiome_course_data), a genome-scale metabolic model of an organism or community that the file does not name: 123 reactions and 62 genes.
The model file names no subsystems; reactions are grouped by the subsystem or pathway that their identifiers have in BiGG, VMH, KEGG or MetaCyc, so a group may be only a fragment of its pathway.

reaction | equation | compartment | EC | gene rule | PMID
2',3'-cyclic-nucleotide phosphodiesterase (UMP) (periplasm) | 2',3'-Cyclic UMP + H2O → 3 UMP + H+ | periplasm | 3.1.4.16 | k141_17_23 | -
3'-nucleotidase (UMP) (periplasm) | 3 UMP + H2O → Phosphate + Uridine | periplasm | 3.1.3.6 | k141_17_23 or k141_52_27 | -
2',3'-cyclic-nucleotide phosphodiesterase (CMP) (periplasm) | 2',3'-Cyclic CMP + H2O → 3 CMP + H+ | periplasm | 3.1.4.16 | k141_17_23 | -
3'-nucleotidase (CMP) (periplasm) | 3 CMP + H2O → Cytidine + Phosphate | periplasm | 3.1.3.6 | k141_17_23 or k141_52_27 | -
2',3'-cyclic-nucleotide phosphodiesterase (AMP) (periplasm) | 2',3'-Cyclic AMP + H2O → 3 AMP + H+ | periplasm | 3.1.4.16 | k141_17_23 | -
3'-nucleotidase (AMP) (periplasm) | 3 AMP + H2O → Adenosine + Phosphate | periplasm | 3.1.3.6 | k141_17_23 or k141_52_27 | -
2',3'-cyclic-nucleotide phosphodiesterase (GMP) (periplasm) | 2',3'-Cyclic GMP + H2O → Guanosine 3 phosphate + H+ | periplasm | 3.1.4.16 | k141_17_23 | -
3'-nucleotidase (GMP) (periplasm) | Guanosine 3 phosphate + H2O → Guanosine + Phosphate | periplasm | 3.1.3.6 | k141_17_23 or k141_52_27 | -
Adenylate kinase | AMP + ATP ⇌ 2 ADP | cytosol | 2.7.4.3 | k141_0_32 | -
Adentylate kinase (GTP) | AMP + GTP ⇌ ADP + GDP | cytosol | 2.7.4.10, 2.7.4.4 | k141_0_32 | -
Adenylate cyclase | ATP → CAMP + Diphosphate | cytosol | 4.6.1.1 | - | -
3',5'-cyclic-nucleotide phosphodiesterase | CAMP + H2O → AMP + H+ | cytosol | 3.1.4.17, 3.1.4.53 | k141_0_15 | -
AMP nucleosidase | AMP + H2O → Adenine + Alpha-D-Ribose 5-phosphate | cytosol | 3.2.2.4 | k141_42_137 | -
Adenine phosphoribosyltransferase | Adenine + 5-Phospho-alpha-D-ribose 1-diphosphate → AMP + Diphosphate | cytosol | 2.4.2.7, 2.4.2.8 | k141_0_33 or k141_21_41 or k141_31_16 or k141_99_8 | -
Purine-nucleoside phosphorylase (Adenosine) | Adenosine + Phosphate ⇌ Adenine + Alpha-D-Ribose 1-phosphate | cytosol | 2.4.2.1 | k141_105_8 or k141_95_168 | -
Purine-nucleoside phosphorylase (Deoxyadenosine) | Deoxyadenosine + Phosphate ⇌ 2-Deoxy-D-ribose 1-phosphate + Adenine | cytosol | 2.4.2.1 | k141_105_8 or k141_95_168 | -
Deoxyuridine phosphorylase | Deoxyuridine + Phosphate ⇌ 2-Deoxy-D-ribose 1-phosphate + Uracil | cytosol | 2.4.2.1, 2.4.2.2, 2.4.2.3, 2.4.2.4 | k141_105_8 or k141_95_168 | -
Purine-nucleoside phosphorylase (Deoxyguanosine) | Deoxyguanosine + Phosphate ⇌ 2-Deoxy-D-ribose 1-phosphate + Guanine | cytosol | 2.4.2.1, 2.4.2.4 | k141_105_8 or k141_95_168 | -
Purine-nucleoside phosphorylase (Deoxyinosine) | Deoxyinosine + Phosphate ⇌ 2-Deoxy-D-ribose 1-phosphate + Hypoxanthine | cytosol | 2.4.2.1, 2.4.2.4 | k141_105_8 or k141_95_168 | -
Thymidine phosphorylase | Phosphate + Thymidine ⇌ 2-Deoxy-D-ribose 1-phosphate + Thymine | cytosol | 2.4.2.2, 2.4.2.4 | k141_105_8 | -
Hypoxanthine phosphoribosyltransferase (Hypoxanthine) | Hypoxanthine + 5-Phospho-alpha-D-ribose 1-diphosphate → IMP + Diphosphate | cytosol | 2.4.2.8 | k141_0_33 | -
5'-nucleotidase (IMP) | H2O + IMP → Inosine + Phosphate | cytosol | 3.1.3.5, 3.1.3.99 | k141_51_10 or k141_92_16 | -
Purine-nucleoside phosphorylase (Inosine) | Inosine + Phosphate ⇌ Hypoxanthine + Alpha-D-Ribose 1-phosphate | cytosol | 2.4.2.1, 2.4.2.15 | k141_105_8 or k141_95_168 | -
Purine-nucleoside phosphorylase (Guanosine) | Guanosine + Phosphate ⇌ Guanine + Alpha-D-Ribose 1-phosphate | cytosol | 2.4.2.1, 2.4.2.15 | k141_105_8 or k141_95_168 | -
Guanine phosphoribosyltransferase | Guanine + 5-Phospho-alpha-D-ribose 1-diphosphate → GMP + Diphosphate | cytosol | 2.4.2.22, 2.4.2.7, 2.4.2.8 | k141_0_33 or k141_21_41 or k141_99_8 | -
Guanylate kinase (GMP:ATP) | ATP + GMP ⇌ ADP + GDP | cytosol | 2.7.4.8 | k141_78_20 | -
5'-nucleotidase (GMP) | GMP + H2O → Guanosine + Phosphate | cytosol | 3.1.3.5 | k141_17_23 or k141_51_10 or k141_84_3 or k141_92_16 | -
Purine-nucleoside phosphorylase (Xanthosine) | Phosphate + Xanthosine ⇌ Alpha-D-Ribose 1-phosphate + Xanthine | cytosol | 2.4.2.-, 2.4.2.1 | k141_105_8 | -
Xanthine phosphoribosyltransferase | 5-Phospho-alpha-D-ribose 1-diphosphate + Xanthine → Diphosphate + Xanthosine 5'-phosphate | cytosol | 2.4.2.22, 2.4.2.8 | k141_0_33 or k141_31_16 | -
5'-nucleotidase (XMP) | H2O + Xanthosine 5'-phosphate → Phosphate + Xanthosine | cytosol | 3.1.3.5 | k141_17_23 or k141_84_3 or k141_92_16 | -
Dihydrouracil dehydrogenase (NAD) | 5,6-dihydrouracil + NAD+ ⇌ H+ + NADH + Uracil | cytosol | 1.3.1.1 | k141_100_30 | -
Uracil phosphoribosyltransferase | 5-Phospho-alpha-D-ribose 1-diphosphate + Uracil → Diphosphate + UMP | cytosol | 2.4.2.9 | k141_45_144 | -
5'-nucleotidase (UMP) | H2O + UMP → Phosphate + Uridine | cytosol | 3.1.3.5 | k141_61_17 or k141_84_3 or k141_92_16 | -
Uridine kinase  ATPUridine | ATP + Uridine → ADP + H+ + UMP | cytosol | 2.7.1.213, 2.7.1.48 | k141_45_25 or k141_66_6 | -
UMP kinase | ATP + UMP ⇌ ADP + UDP | cytosol | 2.7.4.14, 2.7.4.22, 2.7.4.4 | k141_100_28 or k141_61_43 or k141_62_14 or (k141_61_43 and k141_62_14) | -
Uridine kinase (GTP:Uridine) | GTP + Uridine → GDP + H+ + UMP | cytosol | 2.7.1.48 | k141_45_25 or k141_66_6 | -
Ap4A synthetase | 2 ATP + H+ → P1,P4-Bis(5'-adenosyl) tetraphosphate + Diphosphate | cytosol | 2.7.7 | k141_108_67 or k141_90_85 | -
Ap4A hydrolase | P1,P4-Bis(5'-adenosyl) tetraphosphate + H2O → 2 ADP + 2 H+ | cytosol | 3.6.1.41 | - | -
ATP amine hydrolysis (spontaneous) | ATP + H2O + H+ → ITP + Ammonium | cytosol | 3.5.4.17, 3.5.4.18 | none (spontaneous) | -
Adentylate kinase (ITP) | AMP + ITP ⇌ ADP + IDP | cytosol | - | k141_0_32 | -
Nucleoside-triphosphatase (ITP) | H2O + ITP → H+ + IDP + Phosphate | cytosol | 3.6.1.5 | k141_61_41 | -
Nucleoside triphosphate pyrophosphorylase (itp) | H2O + ITP → H+ + IMP + Diphosphate | cytosol | 3.6.1.-, 3.6.1.8, 3.6.1.9 | k141_100_92 or k141_21_63 | -
Cytosine deaminase | Cytosine + H2O + H+ → Ammonium + Uracil | cytosol | 3.5.4.1 | k141_92_58 | -
Cytidylate kinase (CMP) | ATP + CMP ⇌ ADP + CDP | cytosol | 2.7.4.14, 2.7.4.25 | k141_100_28 or k141_62_14 | -
Nucleoside-diphosphate kinase (ATP:CDP) | ATP + CDP ⇌ ADP + CTP | cytosol | 2.7.4.6 | k141_0_32 | -
Nucleoside-triphosphatase (CTP) | CTP + H2O → CDP + H+ + Phosphate | cytosol | 3.6.1.15, 3.6.1.5 | k141_61_41 | -
Pyruvate kinase(4) | CDP + H+ + Phosphoenolpyruvate → CTP + Pyruvate | cytosol | 2.7.1.40 | k141_45_159 | -
Nucleoside triphosphate pyrophosphorylase (ctp) | CTP + H2O → CMP + H+ + Diphosphate | cytosol | 3.6.1.65, 3.6.1.8, 3.6.1.9 | k141_100_92 or k141_52_12 | -
Ribonucleoside triphosphate reductase  CTP | CTP + Reduced thioredoxin → DCTP + H2O + Oxidized thioredoxin | cytosol | 1.17.4.2 | k141_36_41 or k141_36_42 or k141_92_53 | -
DCTP deaminase | DCTP + H2O + H+ → DUTP + Ammonium | cytosol | 3.5.4.13 | k141_100_14 | -
DUTP diphosphatase | DUTP + H2O → DUMP + H+ + Diphosphate | cytosol | 3.6.1.-, 3.6.1.23, 3.6.1.9 | k141_100_92 or k141_69_64 | -
5'-nucleotidase (dUMP) | DUMP + H2O → Deoxyuridine + Phosphate | cytosol | 3.1.3.5, 3.1.3.89 | k141_61_17 or k141_84_3 or k141_92_16 | -
Deoxyuridine kinase (ATP:Deoxyuridine) | ATP + Deoxyuridine → ADP + DUMP + H+ | cytosol | 2.7.1.145, 2.7.1.21 | k141_61_13 | -
Thymidylate synthase | DUMP + 5,10-Methylenetetrahydrofolate → 7,8-Dihydrofolate + DTMP | cytosol | 2.1.1.45 | k141_74_27 | -
DTMP kinase | ATP + DTMP ⇌ ADP + DTDP | cytosol | 2.7.4.12, 2.7.4.13, 2.7.4.9 | - | -
Nucleoside-diphosphate kinase (ATP:dTDP) | ATP + DTDP ⇌ ADP + DTTP | cytosol | 2.7.4.6 | k141_0_32 | -
Nucleoside triphosphate pyrophosphorylase (dttp) | DTTP + H2O → DTMP + H+ + Diphosphate | cytosol | 3.6.1.19, 3.6.1.9 | k141_100_172 or k141_100_92 | -
5'-nucleotidase (dTMP) | DTMP + H2O → Phosphate + Thymidine | cytosol | 3.1.3.35, 3.1.3.5, 3.1.3.89 | k141_61_17 or k141_84_3 or k141_92_16 | -
Thymidine kinase (ATP:thymidine) | ATP + Thymidine → ADP + DTMP + H+ | cytosol | 2.7.1.145, 2.7.1.21 | k141_61_13 | -
Uridylate kinase (dUMP) | ATP + DUMP ⇌ ADP + DUDP | cytosol | 2.7.4.13, 2.7.4.4, 2.7.4.9 | k141_61_43 or k141_62_14 | -
Nucleoside-diphosphate kinase (ATP:dUDP) | ATP + DUDP ⇌ ADP + DUTP | cytosol | 2.7.4.6 | k141_0_32 | -
Nucleoside-diphosphate kinase (ATP:dCDP) | ATP + DCDP ⇌ ADP + DCTP | cytosol | 2.7.4.6 | k141_0_32 | -
Nucleoside triphosphate pyrophosphorylase (dctp) | DCTP + H2O → DCMP + H+ + Diphosphate | cytosol | 3.6.1.12, 3.6.1.65, 3.6.1.9 | k141_100_92 or k141_52_12 | -
Cytidylate kinase (dCMP) | ATP + DCMP ⇌ ADP + DCDP | cytosol | 2.7.4.13, 2.7.4.14, 2.7.4.25 | k141_62_14 | -
5'-nucleotidase (dCMP) | DCMP + H2O → Deoxycytidine + Phosphate | cytosol | 3.1.3.5, 3.1.3.89 | k141_84_3 or k141_92_16 | -
Deoxycytidine deaminase | Deoxycytidine + H2O + H+ → Deoxyuridine + Ammonium | cytosol | 3.5.4.5 | k141_100_14 or k141_36_63 | -
Ribonucleoside-triphosphate reductase (CTP) (flavodoxin) | CTP + Flavodoxin (reduced) - obsolete → DCTP + Flavodoxin (oxidized) - obsolete + H2O | cytosol | - | k141_36_42 | -
Ribonucleoside-diphosphate reductase (CDP) | CDP + Reduced thioredoxin → DCDP + H2O + Oxidized thioredoxin | cytosol | 1.17.4.1 | k141_108_49 or k141_36_39 or k141_55_39 or k141_92_53 or (k141_36_41 and k141_71_62) or (k141_36_41 and k141_92_53) | -
Diguanylate cyclase | 2 GTP → Cyclic diguanosine monophosphate + 2 Diphosphate | cytosol | - | k141_103_1 or k141_16_43 or k141_37_10 or k141_53_19 or k141_90_45 | -
GTP diphosphohydrolase | GTP + 2 H2O → GMP + 2 H+ + 2 Phosphate | cytosol | 3.6.1.5 | k141_92_22 | -
GTP amine hydrolysis (spontaneous) | GTP + H2O + H+ → Ammonium + XTP | cytosol | - | none (spontaneous) | -
Nucleoside triphosphate pyrophosphorylase (xtp) | H2O + XTP → H+ + Diphosphate + Xanthosine 5'-phosphate | cytosol | 3.6.1.-, 3.6.1.66 | k141_100_92 or k141_21_63 | -
Guanylate cyclase | GTP → 3',5'-Cyclic GMP + Diphosphate | cytosol | 4.6.1.1, 4.6.1.2 | k141_100_66 | -
3',5'-cyclic-nucleotide phosphodiesterase | 3',5'-Cyclic GMP + H2O → GMP + H+ | cytosol | 3.1.4.17, 3.1.4.35 | k141_0_15 | -
Linear diguanylate phosphodiesterase | 5-Phosphoguanylyl(3->5)guanosine + H2O → 2 GMP + H+ | cytosol | - | - | -
Nucleoside-diphosphate kinase (ATP:GDP) | ATP + GDP ⇌ ADP + GTP | cytosol | 2.7.4.6 | k141_0_32 | -
Nucleoside-diphosphate kinase (ATP:UDP) | ATP + UDP ⇌ ADP + UTP | cytosol | 2.7.4.6 | k141_0_32 | -
Nucleoside triphosphate pyrophosphorylase (utp) | H2O + UTP → H+ + Diphosphate + UMP | cytosol | 3.6.1.8, 3.6.1.9 | k141_100_172 or k141_100_92 | -
Ribonucleoside triphosphate reductase  UTP | Reduced thioredoxin + UTP → DUTP + H2O + Oxidized thioredoxin | cytosol | 1.17.4.2 | k141_36_41 or k141_36_42 or k141_92_53 | -
Ribonucleoside-triphosphate reductase (UTP) (flavodoxin) | Flavodoxin (reduced) - obsolete + UTP → DUTP + Flavodoxin (oxidized) - obsolete + H2O | cytosol | - | k141_36_42 | -
Nicotinate-nucleotide adenylyltransferase | ATP + H+ + Nicotinate D-ribonucleotide ⇌ Deamino-NAD+ + Diphosphate | cytosol | 2.7.7.1, 2.7.7.18 | k141_78_18 | -
5'-nucleotidase (XMP) | H2O + Xanthosine 5'-phosphate → Phosphate + Xanthosine | periplasm | 3.1.3.5 | k141_17_23 | -
5'-nucleotidase (dIMP) (periplasm) | DIMP C10H12N4O7P + H2O → Deoxyinosine + Phosphate | periplasm | - | k141_17_23 | -
5'-nucleotidase (dUMP) | DUMP + H2O → Deoxyuridine + Phosphate | periplasm | 3.1.3.5, 3.1.3.89 | k141_17_23 | -
5'-nucleotidase (UMP) | H2O + UMP → Phosphate + Uridine | periplasm | 3.1.3.5 | k141_17_23 or k141_52_27 | -
5'-nucleotidase (dCMP) | DCMP + H2O → Deoxycytidine + Phosphate | periplasm | 3.1.3.5, 3.1.3.89 | k141_17_23 | -
5'-nucleotidase (CMP) | CMP + H2O → Cytidine + Phosphate | cytosol | 3.1.3.5, 3.1.3.91 | k141_84_3 or k141_92_16 | -
Cytidine deaminase | Cytidine + H2O + H+ → Ammonium + Uridine | cytosol | 3.5.4.5 | k141_36_63 | -
ATP:cytidine 5'-phosphotransferase | ATP + Cytidine → ADP + CMP + H+ | cytosol | 2.7.1.213, 2.7.1.48 | k141_45_25 or k141_66_6 | -
Cytidine kinase (GTP) | Cytidine + GTP → CMP + GDP + H+ | cytosol | 2.7.1.213, 2.7.1.48 | k141_45_25 or k141_66_6 | -
5'-nucleotidase (dTMP) | DTMP + H2O → Phosphate + Thymidine | periplasm | 3.1.3.35, 3.1.3.5, 3.1.3.89 | k141_17_23 | -
5'-nucleotidase (dAMP) | DAMP + H2O → Deoxyadenosine + Phosphate | periplasm | 3.1.3.5, 3.1.3.89 | k141_17_23 | -
5'-nucleotidase (AMP) | AMP + H2O → Adenosine + Phosphate | cytosol | 3.1.3.5 | k141_17_23 or k141_51_10 or k141_84_3 or k141_92_16 | -
Adenosine deaminase | Adenosine + H2O + H+ → Inosine + Ammonium | cytosol | 3.5.4.4 | k141_92_58 | -
Adenosine kinase | Adenosine + ATP → ADP + AMP + H+ | cytosol | 2.7.1.20, 2.7.1.74 | k141_0_32 or k141_45_35 | -
5'-nucleotidase (dGMP) | DGMP + H2O → Deoxyguanosine + Phosphate | periplasm | 3.1.3.5, 3.1.3.89 | k141_17_23 | -
Nucleoside-triphosphatase (GTP) | GTP + H2O → GDP + H+ + Phosphate | cytosol | 3.6.1.15, 3.6.1.5, 3.6.5.1, 3.6.5.2, 3.6.5.3, 3.6.5.4, 3.6.5.5, 3.6.5.6 | k141_104_42 or k141_61_34 or k141_61_41 or k141_69_19 or k141_78_16 or k141_83_33 or (k141_108_30 and k141_21_63 and k141_83_33 and k141_83_44) | -
Nucleoside triphosphate pyrophosphorylase (gtp) | GTP + H2O → GMP + H+ + Diphosphate | cytosol | 3.6.1.-, 3.6.1.8, 3.6.1.9 | k141_100_92 or k141_45_50 | -
Nucleoside triphosphate pyrophosphorylase (atp) | ATP + H2O → AMP + H+ + Diphosphate | cytosol | 3.6.1.8, 3.6.1.9 | k141_100_92 | -
Nucleoside triphosphate tripolyhydrolase | GTP + H2O → Guanosine + Inorganic triphosphate | cytosol | - | k141_69_63 | -
Pyruvate kinase(2) | H+ + Phosphoenolpyruvate + UDP → Pyruvate + UTP | cytosol | 2.7.1.40 | k141_45_159 | -
Pyruvate kinase(3) | GDP + H+ + Phosphoenolpyruvate → GTP + Pyruvate | cytosol | 2.7.1.40 | k141_45_159 | -
Ribonucleoside-diphosphate reductase (ADP) | ADP + Reduced thioredoxin → DADP + H2O + Oxidized thioredoxin | cytosol | 1.17.4.1 | k141_108_49 or k141_36_39 or k141_55_39 or k141_92_53 or (k141_36_41 and k141_71_62) or (k141_36_41 and k141_92_53) | -
Deoxyadenylate kinase | ATP + DAMP ⇌ ADP + DADP | cytosol | 2.7.4.11, 2.7.4.13, 2.7.4.3 | k141_0_32 | -
Nucleoside-diphosphate kinase (ATP:dADP) | ATP + DADP ⇌ ADP + DATP | cytosol | 2.7.4.6 | k141_0_32 | -
DATP amine hydrolysis (spontaneous) | DATP + H2O + H+ → DITP(4-) + Ammonium | cytosol | - | none (spontaneous) | -
Nucleoside-triphosphatase (dITP) | DITP(4-) + H2O → DIDP; 2'-deoxyinosine-5'-diphosphate(3-) + H+ + Phosphate | cytosol | - | k141_21_63 | -
Nucleoside triphosphate pyrophosphorylase (ditp) | DITP(4-) + H2O → DIMP C10H12N4O7P + H+ + Diphosphate | cytosol | 3.6.1.-, 3.6.1.66 | k141_100_92 or k141_21_63 | -
5'-nucleotidase (dIMP) | DIMP C10H12N4O7P + H2O → Deoxyinosine + Phosphate | cytosol | - | k141_51_10 | -
Nucleoside triphosphate pyrophosphorylase (datp) | DATP + H2O → DAMP + H+ + Diphosphate | cytosol | 3.6.1.19, 3.6.1.9 | k141_100_92 | -
5'-nucleotidase (dAMP) | DAMP + H2O → Deoxyadenosine + Phosphate | cytosol | 3.1.3.5, 3.1.3.89 | k141_17_23 or k141_84_3 or k141_92_16 | -
Deoxyadenosine deaminase | Deoxyadenosine + H2O + H+ → Deoxyinosine + Ammonium | cytosol | 3.5.4.4 | k141_92_58 | -
Ribonucleoside-diphosphate reductase (GDP) | GDP + Reduced thioredoxin → DGDP + H2O + Oxidized thioredoxin | cytosol | 1.17.4.1 | k141_108_49 or k141_36_39 or k141_55_39 or k141_92_53 or (k141_36_41 and k141_71_62) or (k141_36_41 and k141_92_53) | -
Deoxyguanylate kinase (dGMP:ATP) | ATP + DGMP ⇌ ADP + DGDP | cytosol | 2.7.4.12, 2.7.4.13, 2.7.4.8 | k141_78_20 | -
Nucleoside-diphosphate kinase (ATP:dGDP) | ATP + DGDP ⇌ ADP + DGTP | cytosol | 2.7.4.6 | k141_0_32 | -
Nucleoside triphosphate pyrophosphorylase (dgtp) | DGTP + H2O → DGMP + H+ + Diphosphate | cytosol | 3.6.1.-, 3.6.1.19, 3.6.1.9 | k141_100_92 or k141_45_50 | -
5'-nucleotidase (dGMP) | DGMP + H2O → Deoxyguanosine + Phosphate | cytosol | 3.1.3.5, 3.1.3.89 | k141_17_23 or k141_51_10 or k141_84_3 or k141_92_16 | -
Nucleoside triphosphate tripolyhydrolase | DGTP + H2O → Deoxyguanosine + Inorganic triphosphate | cytosol | 3.1.5.1 | k141_69_63 | -
Ribonucleoside-diphosphate reductase (UDP) | Reduced thioredoxin + UDP → DUDP + H2O + Oxidized thioredoxin | cytosol | 1.17.4.1 | k141_108_49 or k141_36_39 or k141_55_39 or k141_92_53 or (k141_36_41 and k141_71_62) or (k141_36_41 and k141_92_53) | -
Ribonucleoside triphosphate reductase  ATP | ATP + Reduced thioredoxin → DATP + H2O + Oxidized thioredoxin | cytosol | 1.17.4.2 | k141_36_41 or k141_36_42 or k141_92_53 | -
Ribonucleoside-triphosphate reductase (ATP) (flavodoxin) | ATP + Flavodoxin (reduced) - obsolete → DATP + Flavodoxin (oxidized) - obsolete + H2O | cytosol | - | k141_36_42 | -
Ribonucleoside triphosphate reductase  GTP | GTP + Reduced thioredoxin → DGTP + H2O + Oxidized thioredoxin | cytosol | 1.17.4.2 | k141_36_41 or k141_36_42 or k141_92_53 | -
Ribonucleoside-triphosphate reductase (GTP) (flavodoxin) | Flavodoxin (reduced) - obsolete + GTP → DGTP + Flavodoxin (oxidized) - obsolete + H2O | cytosol | - | k141_36_42 | -

Subsystem: Nucleotide Salvage Pathway